One subsystem of blankName (saracardoso/Metabolic_Models), a genome-scale metabolic model of Homo sapiens: 8 reactions and 205 genes.

reaction | equation | compartment | EC | gene rule | PMID
MAR07624 | [protein]-omega-N-(ADP-D-ribosyl)-L-arginine + H2O => [protein]-L-arginine + ADP-ribose | cytosol | 3.2.2.19 | ADPRH | -
MAR07622 | [protein]-L-arginine + H2O => [protein]-L-citrulline + NH4+ | cytosol | 3.5.3.15 | PADI2 or PADI3 or PADI1 or PADI4 or PADI6 | - Closed in the default model.
MAR09735 | [protein]-L-citrulline + H2O => [protein] + citrulline | cytosol | - | - | - Closed in the default model.
MAR07282 | [protein] + asparagine => [protein]-L-asparagine + H2O | cytosol | - | - | - Closed in the default model.
MAR07621 | [protein] + arginine => [protein]-L-arginine + H2O | cytosol | - | - | -
MAR07626 | H2O + N(omega)-(ADP-D-ribosyl)-L-arginine => ADP-ribose + arginine | cytosol | 3.2.2.19 | ADPRH | -
MAR07617 | [protein]-L-tyrosine + ATP => [protein]-tyrosine-phosphate + ADP + H+ | cytosol | 2.7.10.1, 2.7.10.2, 2.7.12.1, 2.7.12.2 | (ERBB2 and EGFR) or (MAP2K2 and MAP2K1) or (PTK2B and EPHA1 and LCK) or (FLT4 and KDR) or FGR or MATK or DYRK4 or BTK or FYN or CLK1 or INSRR or MUSK or MAP2K3 or EPHA3 or ROS1 or STYK1 or TNK2 or LTK or ERBB3 or MAP2K4 or TIE1 or FGFR2 or FGFR3 or TESK2 or EPHA8 or TXK or MAP2K7 or FGFR1 or EPHA6 or TYRO3 or JAK2 or ABL1 or PTK6 or HCK or BMX or FLT1 or CSK or DYRK1B or TYK2 or JAK3 or MET or EPHB6 or TESK1 or MAP2K6 or FRK or PTK7 or TTK or CLK4 or ITK or PDGFRB or ZAP70 or EPHA4 or TEK or FLT3 or SRMS or DYRK2 or EPHB2 or PDGFRA or EPHA7 or TEC or BLK or MAP2K5 or IGF1R or NTRK3 or LMTK3 or EPHA2 or ABL2 or DYRK3 or EPHA5 or NTRK2 or FER or MERTK or EPHB1 or KIT or DYRK1A or FGFR4 or JAK1 or DDR2 or RYK or MST1R or LMTK2 or SYK or RET or AXL or SPRYD3 or PBK or ROR2 or PTK2 or ALK or INSR or PEAK1 or TNK1 or YES1 or CLK2 or ERBB4 or CLK3 or FES or CSF1R or EPHB3 or EPHA10 or ROR1 or EPHB4 or SRC or NTRK1 or DDR1 or INSL3 or LYN or PRAG1 | - Closed in the default model.
MAR07618 | [protein]-tyrosine-phosphate + H2O => [protein]-L-tyrosine + Pi | cytosol | 3.1.3.48 | PTPRN or PTPRU or EYA2 or PTPN3 or PTPN21 or PTPN18 or PTPN23 or CDC14A or DUSP13B or PTPRH or PTPRC or CDC14B or DUSP12 or SSH1 or PTPN4 or MTMR3 or CDKN3 or CDC25B or EYA1 or PTPRS or PTPRZ1 or DUSP3 or PTPMT1 or PTPN5 or DUSP16 or PTPN6 or PTP4A1 or EYA4 or EPM2A or DUSP22 or DNAJC6 or DUSP1 or DUSP4 or PTPRB or PTPN12 or STYXL1 or DUSP9 or PTPRE or PTPRA or DUSP26 or PTPN22 or DUSP5 or DUSP6 or SSH2 or PTPRF or DUSP10 or ACP1 or PTPN7 or DUSP11 or PTPRG or PTPRJ or DUSP15 or PTPRO or PTPN14 or PTPRK or PTPRR or PTPRD or PTPRN2 or DUSP2 or PTPDC1 or EYA3 or CDC25C or DUSP23 or DUSP19 or PTPN13 or CDC25A or DUSP7 or DUSP18 or PTPN9 or FRMPD2 or SSH3 or PTPRM or PTPN2 or PTPN11 or PTP4A2 or PTP4A3 or DUSP8 or DUSP28 or DUSP29 or DUSP21 or PTPRT or PTPN1 or STYXL2 or CHMP4A or TPTE or DUSP14 | - Closed in the default model.

Subsystem: Protein modification